Pathway: Biosynthesis of amino acids - Puntigrus tetrazona (Sumatra barb)
KEGG pathway ptet01230
Organism: Puntigrus tetrazona (Sumatra barb) (Eukaryotes > Animals > Fishes > Cypriniformes)
Projected from a reference pathway through KEGG orthologs, so not all of it need apply to this organism.
Class: Pathway map

[Glycolysis, core module involving three-carbon compounds (module M00002, complete in this genome)]
1. Glycerone phosphate <=> D-Glyceraldehyde 3-phosphate. D-Glyceraldehyde 3-phosphate <=> Glycerone phosphate (R01015, EC 5.3.1.1). Catalysed by triosephosphate isomerase (TIM): tpi1a (122323929), tpi1b (122360446).
2. D-Glyceraldehyde 3-phosphate <=> 3-Phospho-D-glyceroyl phosphate. D-Glyceraldehyde 3-phosphate + Orthophosphate + NAD+ <=> 3-Phospho-D-glyceroyl phosphate + NADH + H+ (R01061, EC 1.2.1.12). Catalysed by glyceraldehyde 3-phosphate dehydrogenase (phosphorylating): gapdh (122360908).
3. 3-Phospho-D-glyceroyl phosphate <=> 3-Phospho-D-glycerate. ATP + 3-Phospho-D-glycerate <=> ADP + 3-Phospho-D-glyceroyl phosphate (R01512, EC 2.7.2.3). Catalysed by phosphoglycerate kinase: pgk1 (122326752).
4. 3-Phospho-D-glycerate <=> 2-Phospho-D-glycerate. 2-Phospho-D-glycerate <=> 3-Phospho-D-glycerate (R01518, EC 5.4.2.11). Catalysed by 2,3-bisphosphoglycerate-dependent phosphoglycerate mutase: pgam2 (122326887), pgam1b (122351057), pgam1a (122356538).
5. 2-Phospho-D-glycerate <=> Phosphoenolpyruvate. 2-Phospho-D-glycerate <=> Phosphoenolpyruvate + H2O (R00658, EC 4.2.1.11). Catalysed by enolase 1/2/3: eno2 (122323919), eno1a (122328940), eno3 (122334603), eno1b (122347192); enolase 4: eno4 (122361450).
6. Phosphoenolpyruvate => Pyruvate. ATP + Pyruvate <=> ADP + Phosphoenolpyruvate (R00200, EC 2.7.1.40). Catalysed by pyruvate kinase: pkmb (122331223), 122331275, pkma (122342703), pklr (122358249).

[Urea cycle (module M00029, complete in this genome)]
1. Ammonia => Carbamoyl phosphate. 2 ATP + Ammonia + CO2 + H2O <=> 2 ADP + Orthophosphate + Carbamoyl phosphate (R00149, EC 6.3.4.16). Catalysed by carbamoyl-phosphate synthase (ammonia): cps1 (122351718).
2. Carbamoyl phosphate + L-Ornithine => L-Citrulline. Carbamoyl phosphate + L-Ornithine <=> Orthophosphate + L-Citrulline (R01398, EC 2.1.3.3). Catalysed by ornithine carbamoyltransferase: otc (122351806).
3. L-Citrulline + L-Aspartate => N-(L-Arginino)succinate. ATP + L-Citrulline + L-Aspartate <=> AMP + Diphosphate + N-(L-Arginino)succinate (R01954, EC 6.3.4.5). Catalysed by argininosuccinate synthase: ass1 (122345939).
4. N-(L-Arginino)succinate => L-Arginine + Fumarate. N-(L-Arginino)succinate <=> Fumarate + L-Arginine (R01086, EC 4.3.2.1). Catalysed by argininosuccinate lyase: asl (122326028).
5. L-Arginine => L-Ornithine + Urea. L-Arginine + H2O <=> L-Ornithine + Urea (R00551, EC 3.5.3.1). Catalysed by arginase: arg1 (122355180), arg2 (122356361).

[Pentose phosphate pathway, non-oxidative phase, fructose-6P => ribose-5P (module M00007, complete in this genome)]
1. D-Fructose 6-phosphate + D-Glyceraldehyde 3-phosphate <=> D-Erythrose 4-phosphate + D-Xylulose 5-phosphate (R01067, EC 2.2.1.1). Catalysed by transketolase: tktb (122328805), tkta (122354522).
2. D-Erythrose 4-phosphate + D-Fructose 6-phosphate <=> Sedoheptulose 7-phosphate + D-Glyceraldehyde 3-phosphate. Sedoheptulose 7-phosphate + D-Glyceraldehyde 3-phosphate <=> D-Erythrose 4-phosphate + D-Fructose 6-phosphate (R08575, EC 2.2.1.2). Catalysed by transaldolase: taldo1 (122335815).
3. Sedoheptulose 7-phosphate + D-Glyceraldehyde 3-phosphate <=> D-Ribose 5-phosphate + D-Xylulose 5-phosphate (R01641, EC 2.2.1.1). Catalysed by transketolase: tktb, tkta.
4. D-Xylulose 5-phosphate <=> D-Ribulose 5-phosphate. D-Ribulose 5-phosphate <=> D-Xylulose 5-phosphate (R01529, EC 5.1.3.1). Catalysed by ribulose-phosphate 3-epimerase: rpe (122351985).
5. D-Ribulose 5-phosphate <=> D-Ribose 5-phosphate. D-Ribose 5-phosphate <=> D-Ribulose 5-phosphate (R01056, EC 5.3.1.6). Catalysed by ribose 5-phosphate isomerase A: rpia (122356949).

[Citrate cycle, first carbon oxidation, oxaloacetate => 2-oxoglutarate (module M00010, complete in this genome)]
1. Oxaloacetate + Acetyl-CoA => Citrate. Citrate + CoA <=> Acetyl-CoA + H2O + Oxaloacetate (R00351, EC 2.3.3.1). Catalysed by citrate synthase: cs (122328515).
2. Citrate => Isocitrate. Citrate <=> cis-Aconitate + H2O (R01325, EC 4.2.1.3). Catalysed by aconitate hydratase: aco1 (122348365), aco2 (122355702). Then: Isocitrate <=> cis-Aconitate + H2O (R01900, EC 4.2.1.3). Catalysed by aconitate hydratase: aco1, aco2. Alternatively: Citrate <=> Isocitrate (R01324, EC 4.2.1.3). Catalysed by aconitate hydratase: aco1, aco2.
3. Isocitrate => 2-Oxoglutarate. Isocitrate + NADP+ <=> Oxalosuccinate + NADPH + H+ (R01899, EC 1.1.1.42). Catalysed by isocitrate dehydrogenase: idh1 (122351961), idh2 (122362822). Then: Oxalosuccinate <=> 2-Oxoglutarate + CO2 (R00268, EC 1.1.1.42). Catalysed by isocitrate dehydrogenase: idh1, idh2. Alternatively: Isocitrate + NADP+ <=> 2-Oxoglutarate + CO2 + NADPH + H+ (R00267, EC 1.1.1.42). Catalysed by isocitrate dehydrogenase: idh1, idh2. Alternatively: Isocitrate + NAD+ <=> 2-Oxoglutarate + CO2 + NADH + H+ (R00709, EC 1.1.1.41). Catalysed by isocitrate dehydrogenase (NAD+): idh3b (122326153), 122328405, idh3g (122328892), idh3a (122330888).

[Serine biosynthesis, glycerate-3P => serine (module M00020, complete in this genome)]
1. 3-Phospho-D-glycerate <=> 3-Phosphonooxypyruvate. 3-Phospho-D-glycerate + NAD+ <=> 3-Phosphonooxypyruvate + NADH + H+ (R01513, EC 1.1.1.95). Catalysed by D-3-phosphoglycerate dehydrogenase / 2-oxoglutarate reductase: phgdh (122351192).
2. 3-Phosphonooxypyruvate <=> O-Phospho-L-serine. O-Phospho-L-serine + 2-Oxoglutarate <=> 3-Phosphonooxypyruvate + L-Glutamate (R04173, EC 2.6.1.52). Catalysed by phosphoserine aminotransferase: psat1 (122345760).
3. O-Phospho-L-serine => L-Serine. O-Phospho-L-serine + H2O <=> L-Serine + Orthophosphate (R00582, EC 3.1.3.3). Catalysed by phosphoserine phosphatase: psph (122359062).

[Proline biosynthesis, glutamate => proline (module M00015, complete in this genome)]
1. L-Glutamate => L-Glutamyl 5-phosphate. ATP + L-Glutamate <=> ADP + L-Glutamyl 5-phosphate (R00239, EC 2.7.2.11). Catalysed by delta-1-pyrroline-5-carboxylate synthetase: aldh18a1 (122355334).
2. L-Glutamyl 5-phosphate => L-Glutamate 5-semialdehyde. L-Glutamate 5-semialdehyde + Orthophosphate + NADP+ <=> L-Glutamyl 5-phosphate + NADPH + H+ (R03313, EC 1.2.1.41). Catalysed by delta-1-pyrroline-5-carboxylate synthetase: aldh18a1.
3. L-Glutamate 5-semialdehyde => (S)-1-Pyrroline-5-carboxylate. L-Glutamate 5-semialdehyde <=> (S)-1-Pyrroline-5-carboxylate + H2O (R03314). Non-enzymatic.
4. (S)-1-Pyrroline-5-carboxylate => L-Proline. L-Proline + NADP+ <=> (S)-1-Pyrroline-5-carboxylate + NADPH + H+ (R01251, EC 1.5.1.2). Catalysed by pyrroline-5-carboxylate reductase: pycr3 (122325238), pycr1a (122335273), pycr1b (122354608).

[Further reactions]
* 3-Methyl-2-oxobutanoic acid <=> L-Valine. L-Valine + 2-Oxoglutarate <=> 3-Methyl-2-oxobutanoic acid + L-Glutamate (R01214, EC 2.6.1.42). Catalysed by branched-chain amino acid aminotransferase: bcat2 (122332490), bcat1 (122342739).
* (S)-3-Methyl-2-oxopentanoic acid <=> L-Isoleucine. L-Isoleucine + 2-Oxoglutarate <=> (S)-3-Methyl-2-oxopentanoic acid + L-Glutamate (R02199, EC 2.6.1.42). Catalysed by branched-chain amino acid aminotransferase: bcat2, bcat1.
* L-Homocysteine => L-Methionine. 5-Methyltetrahydrofolate + L-Homocysteine <=> Tetrahydrofolate + L-Methionine (R00946, EC 2.1.1.13). Catalysed by 5-methyltetrahydrofolate--homocysteine methyltransferase: mtr (122333548).
* L-Glutamate => N-Acetyl-L-glutamate. Acetyl-CoA + L-Glutamate <=> CoA + N-Acetyl-L-glutamate (R00259, EC 2.3.1.1). Catalysed by N-acetylglutamate synthase: nags (122333758).
* L-Threonine => 2-Oxobutanoate. L-Threonine <=> 2-Oxobutanoate + Ammonia (R00996, EC 4.3.1.19). Catalysed by threonine dehydratase: 122357127; L-serine/L-threonine ammonia-lyase: sdsl (122362255).
* L-Methionine => S-Adenosyl-L-methionine. Orthophosphate + Diphosphate + S-Adenosyl-L-methionine <=> ATP + L-Methionine + H2O (R00177, EC 2.5.1.6). Catalysed by S-adenosylmethionine synthetase: mat2b (122326837), mat2ab (122345002), mat2al (122352423), mat2aa (122352894), mat1a (122356462).
* N-Acetylornithine => L-Ornithine. N-Acetylornithine + H2O <=> Acetate + L-Ornithine (R00669, EC 3.5.1.14). Catalysed by aminoacylase: acy1 (122334024).
* D-Fructose 6-phosphate <=> D-Fructose 1,6-bisphosphate. ATP + D-Fructose 6-phosphate <=> ADP + D-Fructose 1,6-bisphosphate (R00756, EC 2.7.1.11). Catalysed by 6-phosphofructokinase 1: 122326497, pfkma (122329322), pfkpa (122329735), pfkla (122333104), pfkmb (122347133), 122354143, pfkpb (122362652).
* D-Fructose 1,6-bisphosphate <=> D-Glyceraldehyde 3-phosphate. D-Fructose 1,6-bisphosphate <=> Glycerone phosphate + D-Glyceraldehyde 3-phosphate (R01068, EC 4.1.2.13). Catalysed by fructose-bisphosphate aldolase, class I: aldocb (122326589), aldoab (122333417), aldoaa (122335812), 122357897, 122358024, aldoca (122358472).
* Phenylpyruvate => L-Phenylalanine. L-Phenylalanine + 2-Oxoglutarate <=> Phenylpyruvate + L-Glutamate (R00694, EC 2.6.1.1). Catalysed by aspartate aminotransferase, cytoplasmic: got1l1 (122349919), got1 (122356532); aspartate aminotransferase, mitochondrial: got2b (122349648), got2a (122362932).
* 3-(4-Hydroxyphenyl)pyruvate => L-Tyrosine. L-Tyrosine + 2-Oxoglutarate <=> 3-(4-Hydroxyphenyl)pyruvate + L-Glutamate (R00734, EC 2.6.1.1). Catalysed by aspartate aminotransferase, cytoplasmic: got1l1, got1; aspartate aminotransferase, mitochondrial: got2b, got2a.
* L-Serine + L-Homocysteine => L-Cystathionine. L-Serine + L-Homocysteine <=> L-Cystathionine + H2O (R01290, EC 4.2.1.22). Catalysed by cystathionine beta-synthase: cbsb (122332290), cbsa (122349069).
* D-Ribose 5-phosphate => 5-Phospho-alpha-D-ribose 1-diphosphate. ATP + D-Ribose 5-phosphate <=> AMP + 5-Phospho-alpha-D-ribose 1-diphosphate (R01049, EC 2.7.6.1). Catalysed by ribose-phosphate pyrophosphokinase: prps1a (122345651), prps1b (122358074).
* L-Histidinol phosphate => L-Histidinol. L-Histidinol phosphate + H2O <=> L-Histidinol + Orthophosphate (R03013, EC 3.1.3.15). Catalysed by histidinol-phosphatase: 122362176.
* Pyruvate => Oxaloacetate. ATP + Pyruvate + HCO3- <=> ADP + Orthophosphate + Oxaloacetate (R00344, EC 6.4.1.1). Catalysed by pyruvate carboxylase: pcxa (122326083).
* L-Aspartate <=> Oxaloacetate. L-Aspartate + 2-Oxoglutarate <=> Oxaloacetate + L-Glutamate (R00355, EC 2.6.1.1). Catalysed by aspartate aminotransferase, cytoplasmic: got1l1, got1; aspartate aminotransferase, mitochondrial: got2b, got2a.
* L-Aspartate => L-Asparagine. ATP + L-Aspartate + L-Glutamine + H2O <=> AMP + Diphosphate + L-Asparagine + L-Glutamate (R00578, EC 6.3.5.4). Catalysed by asparagine synthase (glutamine-hydrolysing): asns (122323647), 122361502.
* L-Glutamate => L-Glutamine. ATP + L-Glutamate + Ammonia <=> ADP + Orthophosphate + L-Glutamine (R00253, EC 6.3.1.2). Catalysed by glutamine synthetase: glula (122324425), 122326669, glulb (122347213).
* L-Threonine <=> Glycine. L-Threonine <=> Glycine + Acetaldehyde (R00751, EC 4.1.2.48). Catalysed by threonine aldolase: tha1 (122355663).
* Glycine <=> L-Serine. 5,10-Methylenetetrahydrofolate + Glycine + H2O <=> Tetrahydrofolate + L-Serine (R00945, EC 2.1.2.1). Catalysed by glycine hydroxymethyltransferase: shmt2 (122334324), shmt1 (122336365).
* L-Serine => Pyruvate. L-Serine <=> Pyruvate + Ammonia (R00220, EC 4.3.1.17, 4.3.1.19). Catalysed by threonine dehydratase: 122357127; L-serine/L-threonine ammonia-lyase: sdsl.
* 2-Oxoglutarate <=> L-Glutamate. L-Alanine + 2-Oxoglutarate <=> Pyruvate + L-Glutamate (R00258, EC 2.6.1.2). Catalysed by alanine transaminase: gptl (122324830), 122325065, 122332404, gpt2 (122348438), si:ch211-217a12.1 (122355583).
* (S)-1-Pyrroline-5-carboxylate => L-Proline. L-Proline + NAD+ <=> (S)-1-Pyrroline-5-carboxylate + NADH + H+ (R01248, EC 1.5.1.2). Catalysed by pyrroline-5-carboxylate reductase: pycr3, pycr1a, pycr1b.
* L-Phenylalanine => L-Tyrosine. Tetrahydrobiopterin + L-Phenylalanine + Oxygen <=> Dihydrobiopterin + L-Tyrosine + H2O (R01795, EC 1.14.16.1). Catalysed by phenylalanine-4-hydroxylase: pah (122342851).
* L-Leucine <=> 4-Methyl-2-oxopentanoate. L-Leucine + 2-Oxoglutarate <=> 4-Methyl-2-oxopentanoate + L-Glutamate (R01090, EC 2.6.1.42). Catalysed by branched-chain amino acid aminotransferase: bcat2, bcat1.

[Modules complete in this genome]
* Serine biosynthesis, glycerate-3P => serine (M00020)
* Urea cycle (M00029)
* Citrate cycle, first carbon oxidation, oxaloacetate => 2-oxoglutarate (M00010)
* Glycolysis, core module involving three-carbon compounds (M00002)
* PRPP biosynthesis, ribose-5P => PRPP (M00005)
* Pentose phosphate pathway, non-oxidative phase, fructose-6P => ribose-5P (M00007)
* Proline biosynthesis, glutamate => proline (M00015)
* Arginine biosynthesis, ornithine => arginine (M00844)
